One subsystem of bin_7_acI-B2_SEED_model (celawson87/reverseEcology), a genome-scale metabolic model of an organism or community that the file does not name: 10 reactions and 10 genes.
The model file names no subsystems; reactions are grouped by the subsystem or pathway that their identifiers have in BiGG, VMH, KEGG or MetaCyc, so a group may be only a fragment of its pathway.

- H2O + L-histidinol-phosphate => L-Histidinol + H+ + Phosphate in the cytosol_0. L-Histidinol-phosphate phosphohydrolase (EC 3.1.3.15), encoded by kb|g.261695.CDS.1161.
- L-Histidinol + NAD <=> L-Histidinal + H+ + NADH in the cytosol_0. L-Histidinol:NAD+ oxidoreductase (EC 1.1.1.23), encoded by kb|g.261695.CDS.1560.
- L-Histidinal + H2O + NAD => 2 H+ + L-Histidine + NADH in the cytosol_0. L-Histidinal:NAD+ oxidoreductase (EC 1.1.1.23), encoded by kb|g.261695.CDS.1560.
- L-Histidine => NH3 + Urocanate in the cytosol_0. L-Histidine ammonia-lyase (EC 4.3.1.3), encoded by kb|g.261695.CDS.825.
- 4-Imidazolone-5-propanoate <=> H2O + Urocanate in the cytosol_0. 4,5-Dihydro-4-oxo-5-imidazolepropanoate hydro-lyase (EC 4.2.1.49), encoded by kb|g.261695.CDS.823.
- Imidazole acetaldehyde + H2O + NAD => 2 H+ + NADH + 4-Imidazoleacetate in the cytosol_0. Imidazole acetaldehyde:NAD+ oxidoreductase (EC 1.2.1.3), encoded by kb|g.261695.CDS.546 or kb|g.261695.CDS.1061.
- H2O + 4-Imidazolone-5-propanoate => N-Formimino-L-glutamate in the cytosol_0. 4-imidazolone-5-propanoate amidohydrolase (EC 3.5.2.7), encoded by kb|g.261695.CDS.824.
- L-histidinol-phosphate + 2-Oxoglutarate <=> imidazole acetol-phosphate + L-Glutamate in the cytosol_0. 5-Amino-2-oxopentanoate:2-oxoglutarate aminotransferase (EC 2.6.1.9), encoded by kb|g.261695.CDS.1561 and unknown gene.
- Formamide + L-Glutamate => N-Formimino-L-glutamate + H2O in the cytosol_0. N-Formimino-L-glutamate formiminohydrolase (EC 3.5.3.8), encoded by kb|g.261695.CDS.826.
- D-erythro-imidazol-glycerol-phosphate => imidazole acetol-phosphate + H2O in the cytosol_0. D-erythro-1-(Imidazol-4-yl)glycerol 3-phosphate hydro-lyase (EC 4.2.1.19), encoded by kb|g.261695.CDS.1562.

Genes: kb|g.261695.CDS.1161, kb|g.261695.CDS.546, kb|g.261695.CDS.1061, kb|g.261695.CDS.824, kb|g.261695.CDS.1561, kb|g.261695.CDS.1560, kb|g.261695.CDS.1562, kb|g.261695.CDS.826, kb|g.261695.CDS.823, kb|g.261695.CDS.825

Subsystem: Histidine metabolism